Porphyrin and chlorophyll metabolism in Saccharomyces cerevisiae S288C
Subsystem of Model Exported from COBRA Toolbox (hongzhonglu/yeast_GEM_multi_omics_analysis), a genome-scale metabolic model of Saccharomyces cerevisiae S288C. It holds 13 reactions and 22 genes.

reaction | equation | compartment | EC | gene rule | PMID
r_0081: 5-aminolevulinate synthase | H+ + L-glycine + succinyl-CoA => 5-aminolevulinate + CO2 + CoA | cytoplasm | - | HEM1 | -
r_0935: porphobilinogen synthase | 2 5-aminolevulinate => H+ + 2 H2O + porphobilinogen | cytoplasm | - | HEM2 | -
r_0557: hydroxymethylbilane synthase | H2O + 4 porphobilinogen => 4 ammonium + preuroporphyrinogen | cytoplasm | - | HEM3 | -
r_1083: uroporphyrinogen-III synthase | preuroporphyrinogen => H2O + uroporphyrinogen III | cytoplasm | - | HEM4 | -
r_1081: uroporphyrinogen decarboxylase (uroporphyrinogen III) | 4 H+ + uroporphyrinogen III => 4 CO2 + coproporphyrinogen III | cytoplasm | - | HEM12 | -
r_0304: coproporphyrinogen oxidase (O2 required) | coproporphyrinogen III + 2 H+ + oxygen => 2 CO2 + 2 H2O + protoporphyrinogen | cytoplasm | - | HEM13 | -
r_0942: protoporphyrinogen oxidase | 3 oxygen + 2 protoporphyrinogen => 6 H2O + 2 protoporphyrin | cytoplasm | - | HEM14 | -
r_0436: ferrochelatase | iron(2+) + protoporphyrin => ferroheme b + 2 H+ | cytoplasm | - | HEM15 | -
r_0531: Heme O synthase | farnesyl diphosphate + ferroheme b + H2O => diphosphate + heme o | cytoplasm | - | COX10 | -
r_0530: heme O monooxygenase | heme o + NADH + oxygen => H2O + heme a + NAD | cytoplasm | - | COX15 or (ARH1 and YAH1) | -
r_4152: Cytochrome c apocytochrome-c-lyase | Cytochrome c <=> ferroheme b + Apocytochrome c | cytoplasm | - | CYC3 or CYT2 | -
r_4217: Fe(II):oxygen oxidoreductase; Fe2+:oxygen oxidoreductase | 4 H+ + 4 iron(2+) + oxygen <=> 2 H2O + 4 iron(3+) | cytoplasm | - | YFH1 | -
r_4275: Fe(II):NADP+ oxidoreductase | NADPH + 2 iron(3+) <=> H+ + 2 iron(2+) + NADP(+) | cytoplasm | - | FRE8 or FRE2 or FRE1 or FRE4 or FRE7 or FRE3 or FRE5 | -

Genes: HEM1, HEM13, HEM15, COX15, ARH1, YAH1, COX10, HEM3, HEM2, HEM14, HEM12, HEM4, CYC3, CYT2, YFH1, FRE8, FRE2, FRE1, FRE4, FRE7, FRE3, FRE5